A KEGG organism pathway
Organism: Coturnix japonica (Japanese quail) (Eukaryotes > Animals > Birds > Galliformes) (part 13 of 14)
Derived from the reference map by orthology, which does not show that the pathway is active here.

Further reactions:
* 4-Trimethylammoniobutanal <=> 4-Trimethylammoniobutanoate. 4-Trimethylammoniobutanal + NAD+ + H2O <=> 4-Trimethylammoniobutanoate + NADH + H+ (R03283, EC 1.2.1.3, 1.2.1.47). Catalysed by aldehyde dehydrogenase (NAD+): ALDH2, ALDH3A2; aldehyde dehydrogenase family 9 member A1: ALDH9A1; aldehyde dehydrogenase family 7 member A1: ALDH7A1.
* 4-Trimethylammoniobutanoate <=> Carnitine. 4-Trimethylammoniobutanoate + 2-Oxoglutarate + Oxygen <=> Carnitine + Succinate + CO2 (R02397, EC 1.14.11.1). Catalysed by gamma-butyrobetaine dioxygenase: BBOX1 (107314364).
* Pseudouridine <=> Pseudouridine 5'-phosphate. ATP + Pseudouridine <=> ADP + Pseudouridine 5'-phosphate (R03315, EC 2.7.1.83). Catalysed by pseudouridylate synthase / pseudouridine kinase: 107315955.
* D-myo-Inositol 1,3-bisphosphate <=> Inositol 1-phosphate. D-myo-Inositol 1,3-bisphosphate + H2O <=> Inositol 1-phosphate + Orthophosphate (R03330, EC 3.1.3.64). Catalysed by myotubularin: MTM1.
* Protein lysine <=> Procollagen 5-hydroxy-L-lysine. Protein lysine + 2-Oxoglutarate + Oxygen <=> Procollagen 5-hydroxy-L-lysine + Succinate + CO2 (R03376, EC 1.14.11.4). Catalysed by procollagen-lysine,2-oxoglutarate 5-dioxygenase 1: PLOD1 (107323370); procollagen-lysine,2-oxoglutarate 5-dioxygenase 2: PLOD2 (107318094).
* Procollagen 5-hydroxy-L-lysine <=> 5-(D-Galactosyloxy)-L-lysine-procollagen. UDP-alpha-D-galactose + Procollagen 5-hydroxy-L-lysine <=> UDP + 5-(D-Galactosyloxy)-L-lysine-procollagen (R03380, EC 2.4.1.50). Catalysed by collagen beta-1,O-galactosyltransferase: 107307504, COLGALT2 (107317303).
* L-Hydroxylysine <=> 5-Phosphooxy-L-lysine. GTP + L-Hydroxylysine <=> GDP + 5-Phosphooxy-L-lysine (R03378, EC 2.7.1.81). Catalysed by hydroxylysine kinase: HYKK (107318567).
* 5-Phosphooxy-L-lysine <=> L-2-Aminoadipate 6-semialdehyde. 5-Phosphooxy-L-lysine + H2O <=> L-2-Aminoadipate 6-semialdehyde + Ammonia + Orthophosphate (R10270, EC 4.2.3.134). Catalysed by 5-phosphonooxy-L-lysine phospho-lyase: PHYKPL (107320110).
* N6,N6,N6-Trimethyl-L-lysine <=> (3S)-3-Hydroxy-N6,N6,N6-trimethyl-L-lysine. N6,N6,N6-Trimethyl-L-lysine + 2-Oxoglutarate + Oxygen <=> (3S)-3-Hydroxy-N6,N6,N6-trimethyl-L-lysine + Succinate + CO2 (R03451, EC 1.14.11.8). Catalysed by trimethyllysine dioxygenase: TMLHE (107312861).
* 1D-myo-Inositol 3,4,5,6-tetrakisphosphate <=> 1D-myo-Inositol 1,3,4,5,6-pentakisphosphate. ATP + 1D-myo-Inositol 3,4,5,6-tetrakisphosphate <=> ADP + 1D-myo-Inositol 1,3,4,5,6-pentakisphosphate (R03479, EC 2.7.1.134). Catalysed by inositol-1,3,4-trisphosphate 5/6-kinase / inositol-tetrakisphosphate 1-kinase: ITPK1.
* Phylloquinone <=> Vitamin K1 epoxide. Phylloquinone + Oxidized dithiothreitol + H2O <=> Vitamin K1 epoxide + Dithiothreitol (R03511, EC 1.17.4.4). Catalysed by vitamin-K-epoxide reductase (warfarin-sensitive): VKORC1L1 (107322449).
* Vitamin K1 epoxide <=> Phylloquinol. Gla protein + Vitamin K1 epoxide + H2O <=> Gla protein precursor + Phylloquinol + CO2 + Oxygen (R05144, EC 4.1.1.90). Catalysed by vitamin K-dependent gamma-carboxylase: GGCX (107323599).
* 2-Hydroxyglutarate <=> 2-Oxoglutarate. 2-Hydroxyglutarate + FAD <=> 2-Oxoglutarate + FADH2 (R03534, EC 1.1.99.2). Catalysed by 2-hydroxyglutarate dehydrogenase: L2HGDH (107315524).
* Carbamate <=> Carbamoyl phosphate. ATP + Carbamate <=> ADP + Carbamoyl phosphate (R01395, EC 6.3.5.5). Catalysed by carbamoyl-phosphate synthase / aspartate carbamoyltransferase / dihydroorotase: CAD.
* L-Selenocysteine <=> L-Alanine + Hydrogen selenide. L-Selenocysteine + Reduced acceptor <=> Hydrogen selenide + L-Alanine + Acceptor (R03599, EC 4.4.1.16). Catalysed by selenocysteine lyase: SCLY (107317855).
* Hydrogen selenide <=> Selenophosphoric acid. ATP + Hydrogen selenide + H2O <=> AMP + Selenophosphoric acid + Orthophosphate (R03595, EC 2.7.9.3). Catalysed by selenide, water dikinase: SEPHS1 (107318277).
* Selenophosphoric acid <=> L-Selenocysteinyl-tRNA(Sec). O-Phosphoseryl-tRNA(Sec) + Selenophosphoric acid + H2O <=> L-Selenocysteinyl-tRNA(Sec) + 2 Orthophosphate (R08224, EC 2.9.1.2). Catalysed by O-phospho-L-seryl-tRNASec:L-selenocysteinyl-tRNA synthase: SEPSECS (107313946).
* Linoleate <=> Phosphatidylcholine. Phosphatidylcholine + H2O <=> 1-Acyl-sn-glycero-3-phosphocholine + Linoleate (R07064, EC 3.1.1.4). Catalysed by secretory phospholipase A2: PLA2G12A, PLA2G12B, 107320189, PLA2G10, PLA2G3, 107321417, 107321420, PROCA1, 107323343, 107323344, 107323345, PLA2G2E; phospholipase B1, membrane-associated: PLB1; cytosolic phospholipase A2: 107314717, 107314722, 107314826, 107314842, 107314843, PLA2G4F, 107314845, 107314846, 107314852, PLA2G4A; calcium-independent phospholipase A2: PLA2G6.
* Glutaminyl-tRNA <=> L-Glutamine. ATP + L-Glutamine + tRNA(Gln) <=> AMP + Diphosphate + Glutaminyl-tRNA (R03652, EC 6.1.1.18). Catalysed by glutaminyl-tRNA synthetase: QARS1 (107320011).
* L-Dopachrome <=> 5,6-Dihydroxyindole-2-carboxylate (R03673, EC 5.3.3.12). Catalysed by dopachrome tautomerase: DCT (107308023).
* 5,6-Dihydroxyindole-2-carboxylate <=> 5,6-Indolequinone-2-carboxylic acid. 2 5,6-Dihydroxyindole-2-carboxylate + Oxygen <=> 2 5,6-Indolequinone-2-carboxylic acid + 2 H2O (R08965, EC 1.14.18.-). Catalysed by tyrosinase-related protein 1: TYRP1 (107306127).
* 5,6-Dihydroxyindole <=> Indole-5,6-quinone. 2 5,6-Dihydroxyindole + Oxygen <=> 2 Indole-5,6-quinone + 2 H2O (R04884, EC 1.14.18.1). Catalysed by tyrosinase: TYR.
* Aminoacetone <=> Methylglyoxal. Aminoacetone + H2O + Oxygen <=> Methylglyoxal + Ammonia + Hydrogen peroxide (R02529, EC 1.4.3.21, 1.4.3.4). Catalysed by monoamine oxidase: 107324272, 107324276; primary-amine oxidase: 107325298, AOC2.
* Linoleoyl-CoA <=> gamma-Linolenoyl-CoA. Linoleoyl-CoA + 2 Ferrocytochrome b5 + Oxygen + 2 H+ <=> gamma-Linolenoyl-CoA + 2 Ferricytochrome b5 + 2 H2O (R03814, EC 1.14.19.3). Catalysed by acyl-CoA 6-desaturase (Delta-6 desaturase): FADS2 (107314439).
* Phylloquinone <=> Phylloquinol. Phylloquinone + NADH + H+ <=> Phylloquinol + NAD+ (R03816, EC 1.6.5.2). Catalysed by NAD(P)H dehydrogenase (quinone): NQO1.
* Tryparedoxin <=> Tryparedoxin disulfide. 2'-Deoxyribonucleoside diphosphate + Tryparedoxin disulfide + H2O <=> Ribonucleoside diphosphate + Tryparedoxin (R08363, EC 1.17.4.1). Catalysed by ribonucleoside-diphosphate reductase subunit M1: RRM1; ribonucleoside-diphosphate reductase subunit M2: RRM2B, RRM2.
* Protein lysine <=> Protein N6-methyl-L-lysine. Protein lysine + S-Adenosyl-L-methionine <=> Protein N6-methyl-L-lysine + S-Adenosyl-L-homocysteine (R03875, EC 2.1.1.354, 2.1.1.355, 2.1.1.356, 2.1.1.357, 2.1.1.359, 2.1.1.360, 2.1.1.361, 2.1.1.364, 2.1.1.367, 2.1.1.370, 2.1.1.371, 2.1.1.60). Catalysed by [histone H3]-lysine9 N-methyltransferase (ecotropic virus integration site 1 protein): MECOM (107318330); [histone H3]-lysine4 N-trimethyltransferase ASH1L: ASH1L (107324503); [histone H3]-lysine4 N-trimethyltransferase MLL1: KMT2A (107324133); [histone H3]-lysine4 N-trimethyltransferase MLL2: KMT2D (107325738); [histone H3]-lysine4 N-trimethyltransferase MLL3: KMT2C (107308762); [histone H3]-lysine4 N-trimethyltransferase MLL5: KMT2E (107325180); [histone H3]-lysine9 N-trimethyltransferase SUV39H: SUV39H1 (107307203), SUV39H2 (107319605); [histone H3]-lysine9 N-trimethyltransferase EHMT: EHMT1 (107321652); [histone H3]-lysine4 N-trimethyltransferase SETD1: SETD1B (107321274); [histone H3]-lysine36 N-trimethyltransferase: SETD2 (107308808); [histone H3]-lysine36 N-dimethyltransferase NSD2: NSD2 (107313892); [histone H3]-lysine4 N-dimethyltransferase / [histone H3]-lysine27 N-dimethyltransferase: NSD3 (107323733); [histone H3]-lysine4/36 N-trimethyltransferase SMYD: SMYD2 (107311083), SMYD3 (107311243), SMYD1 (107314020); [histone H3]-lysine79 N-trimethyltransferase: DOT1L (107325391); [histone H4]-lysine20 N-methyltransferase SETD8: KMT5A (107321176); [histone H3]-lysine27 N-trimethyltransferase EZH2: EZH2 (107309835); [histone H3]-lysine4 N-methyltransferase: SETD7 (107313101); [histone H3]-lysine9 N-trimethyltransferase PRDM2: PRDM2 (107323354); [histone H3]-lysine36 N-dimethyltransferase SETMAR: 107319934; [histone H3]-lysine36 N-dimethyltransferase NSD1: NSD1 (107320315); [histone H3]-lysine27 N-trimethyltransferase EZH1: EZH1 (107325326); [histone H3]-lysine9 N-trimethyltransferase SETDB2: SETDB2 (107308162); calmodulin-lysine N-methyltransferase: CAMKMT (107311146); [histone H4]-lysine20 N-methyltransferase PRDM6: PRDM6 (107306730); [histone H3]-lysine9 N-methyltransferase: PRDM16 (107323435).
* Protein N6-methyl-L-lysine <=> Protein N6,N6-dimethyl-L-lysine. S-Adenosyl-L-methionine + Protein N6-methyl-L-lysine <=> S-Adenosyl-L-homocysteine + Protein N6,N6-dimethyl-L-lysine (R04866, EC 2.1.1.354, 2.1.1.355, 2.1.1.356, 2.1.1.357, 2.1.1.359, 2.1.1.360, 2.1.1.362, 2.1.1.370, 2.1.1.371, 2.1.1.60). Catalysed by [histone H3]-lysine4 N-trimethyltransferase ASH1L: ASH1L; [histone H3]-lysine4 N-trimethyltransferase MLL1: KMT2A; [histone H3]-lysine4 N-trimethyltransferase MLL2: KMT2D; [histone H3]-lysine4 N-trimethyltransferase MLL3: KMT2C; [histone H3]-lysine4 N-trimethyltransferase MLL5: KMT2E; [histone H3]-lysine9 N-trimethyltransferase SUV39H: SUV39H1, SUV39H2; [histone H3]-lysine9 N-trimethyltransferase EHMT: EHMT1; [histone H3]-lysine4 N-trimethyltransferase SETD1: SETD1B; [histone H3]-lysine36 N-trimethyltransferase: SETD2; [histone H3]-lysine36 N-dimethyltransferase NSD2: NSD2; [histone H3]-lysine4 N-dimethyltransferase / [histone H3]-lysine27 N-dimethyltransferase: NSD3; [histone H3]-lysine4/36 N-trimethyltransferase SMYD: SMYD2, SMYD3, SMYD1; [histone H3]-lysine79 N-trimethyltransferase: DOT1L; [histone H4]-N-methyl-L-lysine20 N-methyltransferase: KMT5C (107307235), KMT5B (107314523); [histone H3]-lysine27 N-trimethyltransferase EZH2: EZH2; [histone H3]-lysine9 N-trimethyltransferase PRDM2: PRDM2; [histone H3]-lysine36 N-dimethyltransferase SETMAR: 107319934; [histone H3]-lysine36 N-dimethyltransferase NSD1: NSD1; [histone H3]-lysine27 N-trimethyltransferase EZH1: EZH1; [histone H3]-lysine9 N-trimethyltransferase SETDB2: SETDB2; calmodulin-lysine N-methyltransferase: CAMKMT.
* Protein N6,N6-dimethyl-L-lysine <=> Protein N6,N6,N6-trimethyl-L-lysine. S-Adenosyl-L-methionine + Protein N6,N6-dimethyl-L-lysine <=> S-Adenosyl-L-homocysteine + Protein N6,N6,N6-trimethyl-L-lysine (R04867, EC 2.1.1.354, 2.1.1.355, 2.1.1.356, 2.1.1.359, 2.1.1.360, 2.1.1.366, 2.1.1.60). Catalysed by [histone H3]-lysine4 N-trimethyltransferase ASH1L: ASH1L; [histone H3]-lysine4 N-trimethyltransferase MLL1: KMT2A; [histone H3]-lysine4 N-trimethyltransferase MLL2: KMT2D; [histone H3]-lysine4 N-trimethyltransferase MLL3: KMT2C; [histone H3]-lysine4 N-trimethyltransferase MLL5: KMT2E; [histone H3]-lysine9 N-trimethyltransferase SUV39H: SUV39H1, SUV39H2; [histone H3]-lysine9 N-trimethyltransferase EHMT: EHMT1; [histone H3]-N6,N6-dimethyl-lysine9 N-methyltransferase: SETDB1 (107324577); [histone H3]-lysine4 N-trimethyltransferase SETD1: SETD1B; [histone H3]-lysine36 N-trimethyltransferase: SETD2; [histone H3]-lysine36 N-dimethyltransferase NSD2: NSD2; [histone H3]-lysine4 N-dimethyltransferase / [histone H3]-lysine27 N-dimethyltransferase: NSD3; [histone H3]-lysine4/36 N-trimethyltransferase SMYD: SMYD2, SMYD3, SMYD1; [histone H3]-lysine79 N-trimethyltransferase: DOT1L; [histone H3]-lysine27 N-trimethyltransferase EZH2: EZH2; [histone H3]-lysine9 N-trimethyltransferase PRDM2: PRDM2; [histone H3]-lysine36 N-dimethyltransferase NSD1: NSD1; [histone H3]-lysine27 N-trimethyltransferase EZH1: EZH1; [histone H3]-lysine9 N-trimethyltransferase SETDB2: SETDB2; calmodulin-lysine N-methyltransferase: CAMKMT.
* Glutaminyl-tRNA <=> L-Glutamyl-tRNA(Gln). Glutaminyl-tRNA + L-Glutamate + Orthophosphate + ADP <=> L-Glutamyl-tRNA(Gln) + L-Glutamine + ATP + H2O (R03905, EC 6.3.5.7). Catalysed by aspartyl-tRNA(Asn)/glutamyl-tRNA(Gln) amidotransferase subunit A: QRSL1 (107311823); aspartyl-tRNA(Asn)/glutamyl-tRNA(Gln) amidotransferase subunit B: GATB (107313229); aspartyl-tRNA(Asn)/glutamyl-tRNA(Gln) amidotransferase subunit C: GATC (107321364).
* Chondroitin <=> Dermatan (R04104, EC 5.1.3.19). Catalysed by chondroitin-glucuronate 5-epimerase: DSEL (107309980), DSE (107311802).
* 3-Hydroxyisovaleryl-CoA <=> 3-Methylcrotonyl-CoA. 3-Hydroxyisovaleryl-CoA <=> 3-Methylcrotonyl-CoA + H2O (R04137, EC 4.2.1.17). Catalysed by enoyl-CoA hydratase: ECHS1; enoyl-CoA hydratase / 3-hydroxyacyl-CoA dehydrogenase / 3,2-trans-enoyl-CoA isomerase: EHHADH; enoyl-CoA hydratase / long-chain 3-hydroxyacyl-CoA dehydrogenase: HADHA.
* 2-Acyl-1-alkyl-sn-glycero-3-phosphate <=> 1-Alkyl-2-acylglycerol. 2-Acyl-1-alkyl-sn-glycero-3-phosphate + H2O <=> 1-Alkyl-2-acylglycerol + Orthophosphate (R04162, EC 3.1.3.4). Catalysed by phospholipid phosphatase: PLPP1, PLPP3, PLPP2.
* Globoside <=> alpha-D-Galactosyl-(1->4)-beta-D-galactosyl-(1->4)-beta-D-glucosyl-(1<->1)-ceramide. alpha-D-Galactosyl-(1->4)-beta-D-galactosyl-(1->4)-beta-D-glucosyl-(1<->1)-ceramide + N-Acetyl-D-galactosamine <=> Globoside + H2O (R04184, EC 3.2.1.52). Catalysed by hexosaminidase: HEXB, HEXA.
* alpha-D-Galactosyl-(1->4)-beta-D-galactosyl-(1->4)-beta-D-glucosyl-(1<->1)-ceramide <=> Lactosylceramide. alpha-D-Galactosyl-(1->4)-beta-D-galactosyl-(1->4)-beta-D-glucosyl-(1<->1)-ceramide + H2O <=> D-Galactose + Lactosylceramide (R03618, EC 3.2.1.22). Catalysed by alpha-galactosidase: GLA.
* (2S,3S)-3-Hydroxy-2-methylbutanoyl-CoA <=> 2-Methylacetoacetyl-CoA. (2S,3S)-3-Hydroxy-2-methylbutanoyl-CoA + NAD+ <=> 2-Methylacetoacetyl-CoA + NADH + H+ (R04203, EC 1.1.1.35). Catalysed by 3-hydroxyacyl-CoA dehydrogenase: HADH; enoyl-CoA hydratase / 3-hydroxyacyl-CoA dehydrogenase / 3,2-trans-enoyl-CoA isomerase: EHHADH.
* (2S,3S)-3-Hydroxy-2-methylbutanoyl-CoA <=> 2-Methylbut-2-enoyl-CoA. (2S,3S)-3-Hydroxy-2-methylbutanoyl-CoA <=> 2-Methylbut-2-enoyl-CoA + H2O (R04204, EC 4.2.1.17). Catalysed by enoyl-CoA hydratase: ECHS1; enoyl-CoA hydratase / 3-hydroxyacyl-CoA dehydrogenase / 3,2-trans-enoyl-CoA isomerase: EHHADH; enoyl-CoA hydratase / long-chain 3-hydroxyacyl-CoA dehydrogenase: HADHA.
* 2-Methylbut-2-enoyl-CoA <=> (S)-2-Methylbutanoyl-CoA. (S)-2-Methylbutanoyl-CoA + Acceptor <=> 2-Methylbut-2-enoyl-CoA + Reduced acceptor (R03172, EC 1.3.8.1, 1.3.8.5, 1.3.8.7). Catalysed by butyryl-CoA dehydrogenase: ACADS; acyl-CoA dehydrogenase: ACADM; short-chain 2-methylacyl-CoA dehydrogenase: ACADSB.
* 2-Aminoethylphosphonate <=> CMP-2-aminoethylphosphonate. CTP + 2-Aminoethylphosphonate <=> Diphosphate + CMP-2-aminoethylphosphonate (R04247, EC 2.7.7.14). Catalysed by ethanolamine-phosphate cytidylyltransferase: PCYT2.
* CMP-2-aminoethylphosphonate <=> Diacylglyceryl-2-aminoethylphosphonate. CMP-2-aminoethylphosphonate + 1,2-Diacyl-sn-glycerol <=> CMP + Diacylglyceryl-2-aminoethylphosphonate (R04920, EC 2.7.8.1). Catalysed by ethanolaminephosphotransferase: 107310144, SELENOI; choline/ethanolamine phosphotransferase: CEPT1.
* trans-3-Hydroxy-L-proline <=> 1-Pyrroline-2-carboxylate. trans-3-Hydroxy-L-proline <=> 1-Pyrroline-2-carboxylate + H2O (R04374, EC 4.2.1.77). Catalysed by trans-L-3-hydroxyproline dehydratase: L3HYPDH (107315418).
* O-1-Alk-1-enyl-2-acyl-sn-glycero-3-phosphoethanolamine <=> 1-Alkyl-2-acylglycerophosphoethanolamine. 1-Alkyl-2-acylglycerophosphoethanolamine + 2 Ferrocytochrome b5 + Oxygen + 2 H+ <=> O-1-Alk-1-enyl-2-acyl-sn-glycero-3-phosphoethanolamine + 2 Ferricytochrome b5 + 2 H2O (R04571, EC 1.14.19.77). Catalysed by plasmanylethanolamine desaturase: PEDS1 (107323104).
* O-1-Alk-1-enyl-2-acyl-sn-glycero-3-phosphoethanolamine <=> 1-Alkenyl-2-acylglycerol. O-1-Alk-1-enyl-2-acyl-sn-glycero-3-phosphoethanolamine + CMP <=> 1-Alkenyl-2-acylglycerol + CDP-ethanolamine (R07384, EC 2.7.8.1). Catalysed by ethanolaminephosphotransferase: 107310144, SELENOI; choline/ethanolamine phosphotransferase: CEPT1.
* O-1-Alk-1-enyl-2-acyl-sn-glycero-3-phosphoethanolamine <=> 2-Acyl-1-(1-alkenyl)-sn-glycero-3-phosphate. O-1-Alk-1-enyl-2-acyl-sn-glycero-3-phosphoethanolamine + H2O <=> 2-Acyl-1-(1-alkenyl)-sn-glycero-3-phosphate + Ethanolamine (R07385, EC 3.1.4.4). Catalysed by phospholipase D1/2: PLD1; phospholipase D3/4: 107307292, PLD4.
* Phosphatidylinositol-3,4,5-trisphosphate <=> 1-Phosphatidyl-D-myo-inositol 4,5-bisphosphate. Phosphatidylinositol-3,4,5-trisphosphate + H2O <=> 1-Phosphatidyl-D-myo-inositol 4,5-bisphosphate + Orthophosphate (R04513, EC 3.1.3.67). Catalysed by phosphatidylinositol-3,4,5-trisphosphate 3-phosphatase and dual-specificity protein phosphatase PTEN: PTEN.
* Phosphatidylinositol-3,4,5-trisphosphate <=> 1-Phosphatidyl-D-myo-inositol 4,5-bisphosphate. ATP + 1-Phosphatidyl-D-myo-inositol 4,5-bisphosphate <=> ADP + Phosphatidylinositol-3,4,5-trisphosphate (R04545, EC 2.7.1.153). Catalysed by phosphatidylinositol-4,5-bisphosphate 3-kinase catalytic subunit alpha/beta/delta: PIK3CB (107317945), PIK3CA (107318114), PIK3CD (107323497); phosphatidylinositol-4,5-bisphosphate 3-kinase catalytic subunit gamma: PIK3CG (107306688).
* D-Galactosyl-N-acetyl-D-galactosaminyl-(N-acetylneuraminyl)-D-galactosyl-D-glucosylceramide <=> N-Acetyl-D-galactosaminyl-(N-acetylneuraminyl)-D-galactosyl-D-glucosylceramide. D-Galactosyl-N-acetyl-D-galactosaminyl-(N-acetylneuraminyl)-D-galactosyl-D-glucosylceramide + H2O <=> N-Acetyl-D-galactosaminyl-(N-acetylneuraminyl)-D-galactosyl-D-glucosylceramide + D-Galactose (R04633, EC 3.2.1.23). Catalysed by beta-galactosidase: GLB1.
* N-Acetyl-D-galactosaminyl-(N-acetylneuraminyl)-D-galactosyl-D-glucosylceramide <=> GM3. N-Acetyl-D-galactosaminyl-(N-acetylneuraminyl)-D-galactosyl-D-glucosylceramide + H2O <=> GM3 + N-Acetyl-D-galactosamine (R04586, EC 3.2.1.52). Catalysed by hexosaminidase: HEXB, HEXA.
* GM3 <=> Lactosylceramide. Lactosylceramide + N-Acetylneuraminate <=> GM3 + H2O (R03491, EC 3.2.1.18). Catalysed by sialidase-2/3/4: NEU3, NEU4, NEU2.
* 17alpha,21-Dihydroxy-5beta-pregnane-3,11,20-trione <=> Cortisone. 17alpha,21-Dihydroxy-5beta-pregnane-3,11,20-trione + NADP+ <=> Cortisone + NADPH + H+ (R02893, EC 1.3.1.3). Catalysed by 3-oxo-5-beta-steroid 4-dehydrogenase: AKR1D1.
* Dihydrocortisol <=> Cortisol. Dihydrocortisol + NADP+ <=> Cortisol + NADPH + H+ (R02841, EC 1.3.1.3). Catalysed by 3-oxo-5-beta-steroid 4-dehydrogenase: AKR1D1.
* 21-Deoxycortisol <=> 11beta-Hydroxyprogesterone. 21-Deoxycortisol + [Oxidized NADPH---hemoprotein reductase] + H2O <=> 11beta-Hydroxyprogesterone + [Reduced NADPH---hemoprotein reductase] + Oxygen (R04852, EC 1.14.14.19). Catalysed by steroid 17alpha-monooxygenase / 17alpha-hydroxyprogesterone deacetylase: CYP17A1.
* 5-Hydroxyindoleacetaldehyde <=> 5-Hydroxyindoleacetate. 5-Hydroxyindoleacetaldehyde + NAD+ + H2O <=> 5-Hydroxyindoleacetate + H+ + NADH (R04903, EC 1.2.1.3). Catalysed by aldehyde dehydrogenase (NAD+): ALDH2, ALDH3A2; aldehyde dehydrogenase family 9 member A1: ALDH9A1; aldehyde dehydrogenase family 7 member A1: ALDH7A1.
* 5-Hydroxyindoleacetaldehyde <=> 5-Hydroxyindoleacetate. 5-Hydroxyindoleacetaldehyde + Oxygen + H2O <=> 5-Hydroxyindoleacetate + Hydrogen peroxide (R04904, EC 1.2.3.1). Catalysed by aldehyde oxidase: AOX1.
* 5-Hydroxykynurenamine <=> 4,6-Dihydroxyquinoline. 5-Hydroxykynurenamine + H2O + Oxygen <=> 4,6-Dihydroxyquinoline + Ammonia + Hydrogen peroxide + H2O (R04908, EC 1.4.3.4). Catalysed by monoamine oxidase: 107324272, 107324276.
* 5-Hydroxykynurenamine <=> 5-Hydroxykynurenine. 5-Hydroxykynurenamine + CO2 <=> 5-Hydroxykynurenine (R04909, EC 4.1.1.28). Catalysed by aromatic-L-amino-acid/L-tryptophan decarboxylase: DDC.
* Se-Methyl-L-selenocysteine <=> Methaneselenol. Se-Methyl-L-selenocysteine + H2O <=> Pyruvate + Ammonia + Methaneselenol (R09366, EC 4.4.1.1, 4.4.1.13). Catalysed by kynurenine---oxoglutarate transaminase / cysteine-S-conjugate beta-lyase / glutamine---phenylpyruvate transaminase: KYAT3, KYAT1; cystathionine gamma-lyase: CTH.
* L-Selenocystathionine <=> Selenohomocysteine. L-Selenocystathionine + H2O <=> Selenohomocysteine + Ammonia + Pyruvate (R04941, EC 4.4.1.13). Catalysed by kynurenine---oxoglutarate transaminase / cysteine-S-conjugate beta-lyase / glutamine---phenylpyruvate transaminase: KYAT3, KYAT1.
* Selenohomocysteine <=> L-Selenomethionine. Selenohomocysteine + 5-Methyltetrahydropteroyltri-L-glutamate <=> L-Selenomethionine + Tetrahydropteroyltri-L-glutamate (R09365, EC 2.1.1.13). Catalysed by 5-methyltetrahydrofolate--homocysteine methyltransferase: MTR.
* L-Selenomethionine <=> Methaneselenol. L-Selenomethionine + H2O <=> Methaneselenol + Ammonia + 2-Oxobutanoate (R04770, EC 4.4.1.1). Catalysed by cystathionine gamma-lyase: CTH.
* L-Selenomethionine <=> Selenomethionyl-tRNA(Met). ATP + L-Selenomethionine + tRNA(Met) <=> AMP + Diphosphate + Selenomethionyl-tRNA(Met) (R04773, EC 6.1.1.10). Catalysed by methionyl-tRNA synthetase: MARS2 (107312504), MARS1 (107325805).
* D-Urobilinogen <=> Bilirubin beta-diglucuronide. Bilirubin beta-diglucuronide + 2 H2O + 3 Reduced acceptor <=> D-Urobilinogen + 2 D-Glucuronate + 3 Acceptor (R04979, EC 3.2.1.31). Catalysed by beta-glucuronidase: GUSB.
* GA1 <=> GA2. GA1 + H2O <=> GA2 + D-Galactose (R05112, EC 3.2.1.23). Catalysed by beta-galactosidase: GLB1.
* GA2 <=> Lactosylceramide. GA2 + H2O <=> Lactosylceramide + N-Acetyl-D-galactosamine (R03492, EC 3.2.1.52). Catalysed by hexosaminidase: HEXB, HEXA.
* trans-3-Chloroacrylic acid <=> trans-3-Chloroallyl aldehyde. trans-3-Chloroallyl aldehyde + H2O <=> trans-3-Chloroacrylic acid + 2 H+ (R05237, EC 1.2.1.3). Catalysed by aldehyde dehydrogenase (NAD+): ALDH2, ALDH3A2.
* trans-3-Chloroallyl aldehyde <=> trans-3-Chloro-2-propene-1-ol. trans-3-Chloro-2-propene-1-ol + NAD+ <=> trans-3-Chloroallyl aldehyde + NADH + H+ (R05233, EC 1.1.1.1). Catalysed by S-(hydroxymethyl)glutathione dehydrogenase / alcohol dehydrogenase: 107313656.
* cis-3-Chloroacrylic acid <=> cis-3-Chloroallyl aldehyde. cis-3-Chloroallyl aldehyde + H2O <=> cis-3-Chloroacrylic acid + 2 H+ (R05238, EC 1.2.1.3). Catalysed by aldehyde dehydrogenase (NAD+): ALDH2, ALDH3A2.
* cis-3-Chloroallyl aldehyde <=> cis-3-Chloro-2-propene-1-ol. cis-3-Chloro-2-propene-1-ol + NAD+ <=> cis-3-Chloroallyl aldehyde + NADH + H+ (R05234, EC 1.1.1.1). Catalysed by S-(hydroxymethyl)glutathione dehydrogenase / alcohol dehydrogenase: 107313656.
* Chloroacetic acid <=> Chloroacetaldehyde. Chloroacetaldehyde + NAD+ + H2O <=> Chloroacetic acid + NADH + H+ (R05286, EC 1.2.1.3). Catalysed by aldehyde dehydrogenase (NAD+): ALDH2, ALDH3A2.
* 1-Phosphatidyl-1D-myo-inositol 3,5-bisphosphate <=> 1-Phosphatidyl-1D-myo-inositol 3-phosphate. ATP + 1-Phosphatidyl-1D-myo-inositol 3-phosphate <=> ADP + 1-Phosphatidyl-1D-myo-inositol 3,5-bisphosphate (R05802, EC 2.7.1.150). Catalysed by 1-phosphatidylinositol-3-phosphate 5-kinase: PIKFYVE (107316589).
* Sialyl-Tn antigen <=> Tn antigen. CMP-N-acetylneuraminate + Tn antigen <=> CMP + Sialyl-Tn antigen (R05911, EC 2.4.3.3). Catalysed by alpha-N-acetylgalactosaminide alpha-2,6-sialyltransferase (sialyltransferase 7A): ST6GALNAC1.
* GT1aalpha <=> GD1a. CMP-N-acetylneuraminate + GD1a <=> CMP + GT1aalpha (R05945). Catalysed by N-acetylgalactosaminide alpha-2,6-sialyltransferase (sialyltransferase 7F): ST6GALNAC6 (107321785).
* GQ1balpha <=> GT1b. CMP-N-acetylneuraminate + GT1b <=> CMP + GQ1balpha (R05951). Catalysed by N-acetylgalactosaminide alpha-2,6-sialyltransferase (sialyltransferase 7F): ST6GALNAC6.
* GD1a <=> GM1b. CMP-N-acetylneuraminate + GM1b <=> CMP + GD1a (R05959, EC 2.4.3.7). Catalysed by N-acetylgalactosaminide alpha-2,6-sialyltransferase (sialyltransferase 7C): ST6GALNAC3; N-acetylgalactosaminide alpha-2,6-sialyltransferase (sialyltransferase 7D): ST6GALNAC4; N-acetylgalactosaminide alpha-2,6-sialyltransferase (sialyltransferase 7E): ST6GALNAC5 (107317526); N-acetylgalactosaminide alpha-2,6-sialyltransferase (sialyltransferase 7F): ST6GALNAC6.
* Forssman antigen <=> Globoside. UDP-N-acetyl-D-galactosamine + Globoside <=> UDP + Forssman antigen (R05965, EC 2.4.1.88). Catalysed by globoside alpha-N-acetylgalactosaminyltransferase: GBGT1.
* Forssman antigen <=> Globoside. H2O + Forssman antigen <=> N-Acetyl-D-galactosamine + Globoside (R05966, EC 3.2.1.49). Catalysed by alpha-N-acetylgalactosaminidase: NAGA (107313216).
* Sialyl-3-paragloboside <=> IV3NeuAc,III3Fuc-nLc4Cer. GDP-L-fucose + Sialyl-3-paragloboside <=> GDP + IV3NeuAc,III3Fuc-nLc4Cer (R06075, EC 2.4.1.65, 2.4.1.-). Catalysed by galactoside 3(4)-fucosyltransferase 3: 107325644; galactoside alpha-1,3-fucosyltransferase 4: FUT4; galactoside alpha-1,3-fucosyltransferase 7: FUT7 (107321636).
* Fuc-Lc4Cer <=> Lc4Cer. GDP-L-fucose + Lc4Cer <=> GDP + Fuc-Lc4Cer (R06155, EC 2.4.1.65). Catalysed by galactoside 3(4)-fucosyltransferase 3: 107325644.
* Type IA glycolipid <=> ALeb glycolipid. GDP-L-fucose + Type IA glycolipid <=> GDP + ALeb glycolipid (R06162, EC 2.4.1.65). Catalysed by galactoside 3(4)-fucosyltransferase 3: 107325644.
* L-Allothreonine <=> Glycine. L-Allothreonine <=> Glycine + Acetaldehyde (R06171, EC 4.1.2.48). Catalysed by threonine aldolase: 107322131.
* 20-HETE <=> Arachidonate. Arachidonate + [Reduced NADPH---hemoprotein reductase] + Oxygen <=> 20-HETE + [Oxidized NADPH---hemoprotein reductase] + H2O (R07041, EC 1.14.14.80). Catalysed by long-chain fatty acid omega-monooxygenase: CYP2U1 (107313257).
* 11H-14,15-EETA <=> 15(S)-HPETE. 15(S)-HPETE <=> 11H-14,15-EETA (R07043, EC 1.14.14.1). Catalysed by cytochrome P450 family 2 subfamily C: 107315788; cytochrome P450 family 2 subfamily J: 107317676, 107317691, 107317696.
* 15(S)-HPETE <=> Arachidonate. Arachidonate + Oxygen <=> 15(S)-HPETE (R01593, EC 1.13.11.33). Catalysed by arachidonate 15-lipoxygenase (second type) / 8-lipoxygenase (S-type): 107307257.
* 15(S)-HPETE <=> (15S)-15-Hydroxy-5,8,11-cis-13-trans-eicosatetraenoate. 2 Glutathione + 15(S)-HPETE <=> Glutathione disulfide + (15S)-15-Hydroxy-5,8,11-cis-13-trans-eicosatetraenoate + H2O (R07035, EC 1.11.1.12). Catalysed by phospholipid-hydroperoxide glutathione peroxidase: GPX4.
* 15(S)-HPETE <=> 15H-11,12-EETA (R07042, EC 1.14.14.1). Catalysed by cytochrome P450 family 2 subfamily C: 107315788; cytochrome P450 family 2 subfamily J: 107317676, 107317691, 107317696.
* 15H-11,12-EETA <=> 11,12,15-THETA. 15H-11,12-EETA + H2O <=> 11,12,15-THETA (R07044, EC 1.14.14.1). Catalysed by cytochrome P450 family 2 subfamily J: 107317676, 107317691, 107317696.
* 11H-14,15-EETA <=> 11,14,15-THETA. 11H-14,15-EETA + H2O <=> 11,14,15-THETA (R07045, EC 1.14.14.1). Catalysed by cytochrome P450 family 2 subfamily J: 107317676, 107317691, 107317696.
* 19(S)-HETE <=> Arachidonate. Arachidonate + [Reduced NADPH---hemoprotein reductase] + Oxygen <=> 19(S)-HETE + [Oxidized NADPH---hemoprotein reductase] + H2O (R07046, EC 1.14.14.1, 1.14.14.80). Catalysed by cytochrome P450 family 2 subfamily J: 107317676, 107317691, 107317696; long-chain fatty acid omega-monooxygenase: CYP2U1.
* 9(10)-EpOME <=> Linoleate. Linoleate + Oxygen + NADPH + H+ <=> 9(10)-EpOME + NADP+ + H2O (R07055, EC 1.14.14.1). Catalysed by cytochrome P450 family 2 subfamily C: 107315788; cytochrome P450 family 2 subfamily J: 107317676, 107317691, 107317696; cytochrome P450 family 3 subfamily A: 107320762, 107320785.

Name of this pathway: Metabolic pathways - Coturnix japonica (Japanese quail)
KEGG pathway cjo01100
